iEZ481_Glucose-MOPS (JuBiotech/Supplement_to_Heinzel_et_al._MaxEnt_2024), a genome-scale metabolic model of an organism or community that the file does not name: subsystems with one or two reactions

Unassigned
1. HCO3 equilibration reaction (HCO3E), EC 4.2.1.1
   h2o + co2 <-> h + hco3  (cytoplasm)
   Genes: b0339 or b0126
2. mt
   atp + h2o -> 3 h + adp + pi  (cytoplasm)
   Genes: maintenance Closed in the default model.

Glyoxylate Metabolism
1. glxK
   atp + glyc-R <-> h + adp + 3pg  (cytoplasm)
   Genes: glxK

Organic acid
1. cadA
   acn <-> co2 + itn  (cytoplasm)
   Genes: cadA